One subsystem of SRR9274743.asm1 (Gibbons-Lab/2021_microbiome_course_data), a genome-scale metabolic model of an organism or community that the file does not name: 4 reactions and 7 genes.
The model file names no subsystems; reactions are grouped by the subsystem or pathway that their identifiers have in BiGG, VMH, KEGG or MetaCyc, so a group may be only a fragment of its pathway.

- Dodecanoyl-ACP (n-C12:0ACP) + 2 H+ + Malonyl-[acyl-carrier protein] + Nicotinamide adenine dinucleotide phosphate - reduced -> Acyl carrier protein + CO2 + H2O + Nicotinamide adenine dinucleotide phosphate + Cis-tetradec-7-enoyl-[acyl-carrier protein] (n-C14:1) in the cytosol. Fatty acid biosynthesis (n-C14:1), encoded by (k141_1072_35 and k141_1259_94 and k141_14_153 and k141_2010_23) or (k141_1259_94 and k141_14_153 and k141_1826_12 and k141_2010_23).
- Acetyl-CoA + 23 H+ + 8 Malonyl CoA + 16 Nicotinamide adenine dinucleotide phosphate - reduced -> 8 CO2 + 9 Coenzyme A + 7 H2O + 16 Nicotinamide adenine dinucleotide phosphate + Octadecanoate (n-C18:0) in the cytosol. B-ketoacyl synthetase (octadecanoate) (EC 2.3.1.41), encoded by (k141_1072_35 and k141_14_153 and k141_2010_23 and k141_475_3) or (k141_1072_35 and k141_1357_8 and k141_14_153 and k141_2010_23 and k141_475_3).
- Acetyl-CoA + 22 H+ + 8 Malonyl CoA + 15 Nicotinamide adenine dinucleotide phosphate - reduced -> 8 CO2 + 9 Coenzyme A + 7 H2O + 15 Nicotinamide adenine dinucleotide phosphate + Octadecenoate (n-C18:1) in the cytosol. B-ketoacyl synthetase (n-C18:1), encoded by (k141_1072_35 and k141_14_153 and k141_2010_23 and k141_475_3) or (k141_1072_35 and k141_1357_8 and k141_14_153 and k141_2010_23 and k141_475_3).
- Acetyl-CoA + 19 H+ + 7 Malonyl CoA + 13 Nicotinamide adenine dinucleotide phosphate - reduced -> 7 CO2 + 8 Coenzyme A + 6 H2O + Hexadecenoate (n-C16:1) + 13 Nicotinamide adenine dinucleotide phosphate in the cytosol. B-ketoacyl synthetase (n-C16:1), encoded by (k141_1072_35 and k141_14_153 and k141_2010_23 and k141_475_3) or (k141_1072_35 and k141_1357_8 and k141_14_153 and k141_2010_23 and k141_475_3).

Subsystem: Fatty acid synthesis